Gut microbiome atlas model msp_0586: Pentose phosphate pathway
Organism: [Clostridium] sp. CAG:343 (metagenomic species pangenome msp_0586)
13 reactions.
The model file names no subsystems; reactions are grouped by the subsystem or pathway that their identifiers have in BiGG, VMH, KEGG or MetaCyc, so a group may be only a fragment of its pathway.

1. D-Ribose 1,5-phosphomutase, EC 5.4.2.2, 5.4.2.7
   Ribose 1-phosphate <-> ribose-5-phosphate  (cytosol)

2. ATP:D-ribose-5-phosphate pyrophosphotransferase, EC 2.7.6.1
   ATP + ribose-5-phosphate -> AMP + PRPP  (cytosol)

3. D-Ribose-5-phosphate ketol-isomerase, EC 5.3.1.6
   ribose-5-phosphate <-> D-Ribulose5-phosphate  (cytosol)

4. D-Ribulose-5-phosphate 3-epimerase, EC 5.1.3.1
   D-Ribulose5-phosphate <-> D-Xylulose5-phosphate  (cytosol)

5. beta-D-Glucose:NAD+ 1-oxoreductase, EC 1.1.1.47
   NAD + beta-D-Glucose <-> NADH + H+ + Gluconolactone  (cytosol)

6. beta-D-Glucose:NADP+ 1-oxoreductase, EC 1.1.1.47
   NADP + beta-D-Glucose <-> NADPH + H+ + Gluconolactone  (cytosol)

7. ATP:2-dehydro-3-deoxy-D-gluconate 6-phosphotransferase, EC 2.7.1.45
   ATP + 2-keto-3-deoxygluconate -> ADP + 2-Keto-3-deoxy-6-phosphogluconate  (cytosol)

8. Sedoheptulose-7-phosphate:D-glyceraldehyde-3-phosphate, EC 2.2.1.1
   Glyceraldehyde3-phosphate + Sedoheptulose7-phosphate -> ribose-5-phosphate + D-Xylulose5-phosphate  (cytosol)

9. D-gluconate:NADP+ oxidoreductase, EC 1.1.1.215
   NADPH + H+ + 2-Dehydro-D-gluconate -> NADP + GLCN  (cytosol)

10. Sedoheptulose-7-phosphate:D-glyceraldehyde-3-phosphate, EC 2.2.1.2
   Glyceraldehyde3-phosphate + Sedoheptulose7-phosphate <-> D-fructose-6-phosphate + D-Erythrose4-phosphate  (cytosol)

11. 6-Phospho-2-dehydro-D-gluconate:NAD+ 2-oxidoreductase, EC 1.1.1.43
   NADH + H+ + 6-Phospho-2-dehydro-D-gluconate -> NAD + 6-Phospho-D-gluconate  (cytosol)

12. 6-phospho-D-gluconate:NADP+ 2-oxidoreductase, EC 1.1.1.43
   NADPH + H+ + 6-Phospho-2-dehydro-D-gluconate -> NADP + 6-Phospho-D-gluconate  (cytosol)

13. glycerate kinase, EC 2.7.1.31
   ATP + Glycerate -> ADP + 2-Phospho-D-glycerate  (cytosol)